Path2Models BMID000000141666: C5-Branched dibasic acid metabolism
Organism: Acetobacter pasteurianus IFO 3283-01-42C
5 reactions and 12 genes.
The model assigns no subsystems; reactions are grouped by the KEGG pathway of their KEGG reaction, so a group may be only a fragment of its pathway. Arrows are two-way because the pipeline did not curate directions.

1. R03898, EC 4.2.1.35
   H2O + citraconate(2-) <-> D-erythro-3-methylmalate(2-)  (intracellular)
   Genes: APA42C_17120 or APA42C_17130

2. (2R,3S)-3-methylmalate:NAD+ oxidoreductase, EC 1.1.1.85, 1.1.1.n5
   NADH(2-) + CO(2) + 2-oxobutanoate <-> D-erythro-3-methylmalate(2-) + NAD(+)  (intracellular)
   Genes: APA42C_17110

3. (R)-2-Methylmalate hydro-lyase, EC 4.2.1.35
   H2O + citraconate(2-) <-> D-citramalate(2-)  (intracellular)
   Genes: APA42C_17120 or APA42C_17130

4. pyruvate:pyruvate acetaldehydetransferase (decarboxylating), EC 2.2.1.6, 4.1.3.18
   H(+) + 2 pyruvate <-> CO(2) + 2-acetyllactate  (intracellular)
   Genes: APA42C_03810 or APA42C_19260 or APA42C_19270 or MetaCyc_GI0T_381_MONOMER or MetaCyc_GI0T_383_MONOMER or MetaCyc_GI0T_1928_MONOMER or MetaCyc_GI0T_1929_MONOMER

5. 2-Acetolactate carboxy-lyase, EC 4.1.1.5
   H(+) + 2-acetyllactate <-> CO(2) + (R)-acetoin  (intracellular)
   Genes: APA42C_03800 or MetaCyc_GI0T_380_MONOMER